De Novo Triacylglycerol Biosynthesis TG(i-22:0/i-13:0/i-24:0) (SMP0042158, PW043062)

Organism: Homo sapiens
Category: Metabolic

Steps:
1. NADH + Dihydroxyacetone phosphate + Hydrogen Ion => NAD + Glycerol 3-phosphate; enzyme: Glycerol-3-phosphate dehydrogenase [NAD(+)], cytoplasmic (GPD1)
2. Isodocosanoyl-CoA + Glycerol 3-phosphate => Coenzyme A + LPA(i-22:0/0:0); enzyme: Glycerol-3-phosphate acyltransferase 1, mitochondrial (GPAM)
3. LPA(i-22:0/0:0) + Isotridecanoyl-CoA => Coenzyme A + PA(i-22:0/i-13:0); enzyme: 1-acyl-sn-glycerol-3-phosphate acyltransferase alpha (AGPAT1)
4. Water + PA(i-22:0/i-13:0) => DG(i-22:0/i-13:0/0:0) + Phosphate; enzyme: Phosphatidate phosphatase LPIN1 (LPIN1)
5. Isotetracosanoyl-CoA + DG(i-22:0/i-13:0/0:0) => Coenzyme A + TG(i-22:0/i-13:0/i-24:0); enzyme: Diacylglycerol O-acyltransferase 1 (DGAT1)

Linked pathways:
Glycolysis via Dihydroxyacetone phosphate

Proteins:
Glycerol-3-phosphate acyltransferase 1, mitochondrial (GPAM, Q9HCL2); Glycerol-3-phosphate dehydrogenase [NAD(+)], cytoplasmic (GPD1, P21695); 1-acyl-sn-glycerol-3-phosphate acyltransferase alpha (AGPAT1, Q99943); Diacylglycerol O-acyltransferase 1 (DGAT1, O75907); Phosphatidate phosphatase LPIN1 (LPIN1, Q14693)

Metabolites:
Coenzyme A; DG(i-22:0/i-13:0/0:0); Dihydroxyacetone phosphate; Glycerol 3-phosphate; Hydrogen Ion; Isodocosanoyl-CoA; Isotetracosanoyl-CoA; Isotridecanoyl-CoA; LPA(i-22:0/0:0); NAD; NADH; PA(i-22:0/i-13:0); Phosphate; TG(i-22:0/i-13:0/i-24:0); Water

Summary:
A triglyceride (TG, triacylglycerol, TAG, or triacylglyceride) is an ester derived from glycerol and three fatty acids. Triglycerides are the main constituents of body fat in humans and other animals, as well as vegetable fat. They are also present in the blood to enable the bidirectional transference of adipose fat and blood glucose from the liver, and are a major component of human skin oils. (Wikipedia) De novo biosynthesis of triglycerides is also known as the phosphatidic acid pathway, and it is mainly associated with the liver and adipose tissue. All membrane-localized enzymes are coloured dark green in the image. First, dihydroxyacetone phosphate (or glycerone phosphate) from glycolysis is used by the cytosolic enzyme glycerol-3-phosphate dehydrogenase [NAD(+)] to synthesize sn-glycerol 3-phosphate. Second, the mitochondrial outer membrane enzyme glycerol-3-phosphate acyltransferase esterifies an acyl-group to the sn-1 position of sn-glycerol 3-phosphate to form 1-acyl-sn-glycerol 3-phosphate (lysophosphatidic acid or LPA). The next three steps are localized to the endoplasmic reticulum membrane. The enzyme 1-acyl-sn-glycerol-3-phosphate acyltransferase converts LPA into phosphatidic acid (1,2-diacyl-sn-glycerol 3-phosphate) by esterifying an acyl-group to the sn-2 position of the glycerol backbone. Next, magnesium-dependent phosphatidate phosphatase catalyzes the conversion of phosphatidic acid into diacylglycerol. Last, the enzyme diacylglycerol O-acyltransferase synthesizes triacylglycerol from diacylglycerol and a fatty acyl-CoA.

References:
PMID 18238778, PMID 21873652, PMID 16214399, PMID 8944226, PMID 24549054, PMID 7772607, PMID 14702039, PMID 17974005